AGORA2 Flavonifractor plautii ATCC 29863: Glyoxylate and dicarboxylate metabolism
Organism: Flavonifractor plautii ATCC 29863
7 reactions and 8 genes.

1. Glycoaldehyde:CO2 ligase, EC 4.1.1.40
   Carbon dioxide + glycolaldehyde → proton + 3-hydroxypyruvate  (cytosol)
   Genes: g.26645.CDS.1112 or g.26645.CDS.1878

2. Glyoxylate Oxidase
   glyoxylate + Water + Nicotinamide adenine dinucleotide → 2 proton + Nicotinamide adenine dinucleotide - reduced + oxalate(2-)  (cytosol)
   Genes: g.26645.CDS.2617

3. Phosphoglycolate Phosphatase, EC 3.1.3.18
   2-phosphonatoglycolate(3-) + Water → glycolate + hydrogenphosphate  (cytosol)
   Genes: g.26645.CDS.263

4. L(+)-tartrate dehydratase, EC 4.2.1.32
   L-tartrate → Water + Oxaloacetate  (cytosol)
   Genes: g.26645.CDS.480 or g.26645.CDS.232

5. tartronate semialdehyde reductase irreversible
   2-Hydroxy-3-oxopropanoate + proton + Nicotinamide adenine dinucleotide - reduced → D-glycerate + Nicotinamide adenine dinucleotide  (cytosol)
   Genes: g.26645.CDS.988 or g.26645.CDS.988

6. Glycerate Kinase, EC 2.7.1.165, 2.7.1.31
   ATP + D-glycerate → D-Glycerate 2-phosphate + ADP + proton  (cytosol)
   Genes: g.26645.CDS.2844

7. tartronate semialdehyde reductase, NADP, EC 1.1.1.60
   2-Hydroxy-3-oxopropanoate + proton + Nicotinamide adenine dinucleotide phosphate - reduced ⇌ D-glycerate + Nicotinamide adenine dinucleotide phosphate  (cytosol)
   Genes: g.26645.CDS.988 or g.26645.CDS.988